One subsystem of . (ModelSEED/MicrobiomeNotebooks), a genome-scale metabolic model of an organism or community that the file does not name: 14 reactions and 14 genes.
The model file names no subsystems; reactions are grouped by the subsystem or pathway that their identifiers have in BiGG, VMH, KEGG or MetaCyc, so a group may be only a fragment of its pathway.

- 2-Oxoglutarate + L-histidinol-phosphate <-> L-Glutamate + imidazole acetol-phosphate in the cytosol. 5-Amino-2-oxopentanoate:2-oxoglutarate aminotransferase (EC 2.6.1.9), encoded by DMFJNH_15270.
- L-Glutamate + 5-Formiminotetrahydrofolate <-> Tetrahydrofolate + N-Formimino-L-glutamate in the cytosol. 5-Formiminotetrahydrofolate:L-glutamate N-formiminotransferase (EC 2.1.2.5), encoded by DMFJNH_02040 or DMFJNH_02040.
- ATP + PRPP -> PPi + H+ + Phosphoribosyl-ATP in the cytosol. 1-(5-phospho-D-ribosyl)-ATP:diphosphate phospho-alpha-D-ribosyl-transferase (EC 2.4.2.17), encoded by DMFJNH_15260 or DMFJNH_15260.
- H2O + Phosphoribosyl-ATP -> PPi + 2 H+ + Phosphoribosyl-AMP in the cytosol. Phosphoribosyl-ATP pyrophosphohydrolase (EC 3.6.1.31), encoded by DMFJNH_21615.
- H2O + Phosphoribosyl-AMP <-> phosphoribosylformiminoaicar-phosphate in the cytosol. 1-(5-phospho-D-ribosyl)-AMP 1,6-hydrolase (EC 3.5.4.19), encoded by DMFJNH_21615.
- H+ + phosphoribosylformiminoaicar-phosphate <-> phosphoribulosylformimino-AICAR-phosphate in the cytosol. N-(5'-Phospho-D-ribosylformimino)-5-amino-1- (5''-phospho-D-ribosyl)-4-imidazolecarboxamide ketol-isomerase (EC 5.3.1.16), encoded by DMFJNH_21625.
- L-Glutamine + phosphoribulosylformimino-AICAR-phosphate -> L-Glutamate + 2 H+ + D-erythro-imidazol-glycerol-phosphate + AICAR in the cytosol. Imidazole-glycerol-3-phosphate synthase (EC 2.4.2.-, 4.1.3.-, 4.3.2.10), encoded by DMFJNH_21620 and DMFJNH_21630 and DMFJNH_21620.
- D-erythro-imidazol-glycerol-phosphate -> H2O + imidazole acetol-phosphate in the cytosol. D-erythro-1-(Imidazol-4-yl)glycerol 3-phosphate hydro-lyase (EC 4.2.1.19), encoded by DMFJNH_15275.
- H2O + L-histidinol-phosphate -> Phosphate + L-Histidinol in the cytosol. L-Histidinol-phosphate phosphohydrolase (EC 3.1.3.15), encoded by DMFJNH_10680 or DMFJNH_15275 or DMFJNH_22190.
- NAD + L-Histidinol <-> NADH + H+ + L-Histidinal in the cytosol. L-Histidinol:NAD+ oxidoreductase (EC 1.1.1.23), encoded by DMFJNH_15265.
- H2O + NAD + L-Histidinal -> NADH + 2 H+ + L-Histidine in the cytosol. L-Histidinal:NAD+ oxidoreductase (EC 1.1.1.23), encoded by DMFJNH_15265.
- L-Histidine -> NH3 + Urocanate in the cytosol. L-histidine ammonia-lyase (urocanate-forming) (EC 4.3.1.3), encoded by DMFJNH_01970.
- H+ + 4-Imidazolone-5-propanoate <-> H2O + Urocanate in the cytosol. 4,5-Dihydro-4-oxo-5-imidazolepropanoate hydro-lyase (EC 4.2.1.49), encoded by DMFJNH_02045.
- H2O + H+ + 4-Imidazolone-5-propanoate -> N-Formimino-L-glutamate in the cytosol. 4-imidazolone-5-propanoate amidohydrolase (EC 3.5.2.7), encoded by DMFJNH_02035.

Subsystem: Histidine metabolism